Aminosugar metabolism in Streptococcus pneumoniae NP070
Subsystem of AGORA2 Streptococcus pneumoniae NP070, a genome-scale metabolic model of Streptococcus pneumoniae NP070, version 2.01. It holds 13 reactions and 15 genes.

1. N-Acetylneuraminate lyase (ACNML), EC 4.1.3.3
   N-acetylneuraminate → N-acetyl-D-mannosamine + Pyruvate  (cytosol)
   Genes: SPAR143_RS11225
   Rhea 23299; KEGG R01811; MetaNetX MNXR95296

2. N-Acetyl-D-Mannosamine Kinase (AMANK), EC 2.7.1.60
   N-acetyl-D-mannosamine + ATP → N-acetyl-D-mannosamine 6-phosphate(2-) + ADP + H+  (cytosol)
   Genes: SPAR143_RS13835 or SPAR143_RS11220
   Rhea 25256; KEGG R02705; MetaNetX MNXR95805

3. N-acetylmannosamine 6-phosphate epimerase (AMANAPEr), EC 5.1.3.9
   N-acetyl-D-mannosamine 6-phosphate(2-) ⇌ N-acetyl-D-glucosamine 6-phosphate(2-)  (cytosol)
   Genes: SPAR143_RS11260
   MetaNetX MNXR81674

4. N-Acetylglucosamine-6-Phosphate Deacetylase (AGDC), EC 3.5.1.25
   N-acetyl-D-glucosamine 6-phosphate(2-) + H2O → Acetate + D-Glucosamine 6-phosphate  (cytosol)
   Genes: SPAR143_RS13235
   Rhea 22939; KEGG R02059; MetaNetX MNXR95528

5. Glucosamine-6-Phosphate Deaminase (G6PDA), EC 3.5.99.6
   D-Glucosamine 6-phosphate + H2O → D-Fructose 6-phosphate + Ammonium  (cytosol)
   Genes: SPAR143_RS09875
   Rhea 12175; KEGG R00765; MetaNetX MNXR99905

6. Glutamine-Fructose-6-Phosphate Transaminase (GF6PTA), EC 2.6.1.16
   D-Fructose 6-phosphate + L-glutamine → D-Glucosamine 6-phosphate + L-glutamate  (cytosol)
   Genes: 760884.3.259.peg
   MetaNetX MNXR100107

7. Hexosaminidase (AHEXASE3), EC 3.2.1.52
   N,N-diacetylchitobiose + H2O ⇌ 2 N-acetyl-D-glucosamine  (cytosol)
   Genes: SPAR143_RS03750
   MetaNetX MNXR5635

8. CMP Sialic Acid Synthase (CMPSAS), EC 2.7.7.43
   N-acetylneuraminate + CTP → CMP-N-acetyl-beta-neuraminate(2-) + Diphosphate  (cytosol)
   Genes: SPAR143_RS09980
   MetaNetX MNXR68555

9. UDP-N-Acetylglucosamine Diphosphorylase (UAGDP), EC 2.7.7.23
   N-Acetyl-D-glucosamine 1-phosphate + H+ + UTP → Diphosphate + UDP-N-acetyl-alpha-D-glucosamine(2-)  (cytosol)
   Genes: 760884.3.974_5_4.peg
   MetaNetX MNXR105033

10. UDP-N-acetylglucosamine 2-epimerase (UAG2E), EC 5.1.3.14
   UDP-N-acetyl-alpha-D-glucosamine(2-) ⇌ UDP-N-acetyl-D-mannosamine  (cytosol)
   MetaNetX MNXR55976

11. beta-1,4-N-acetylmannosaminyltransferase (UACMAMAT), EC 2.4.1.187
   UDP-N-acetyl-D-mannosamine + Undecaprenyl diphospho N-acetyl-glucosamine ⇌ N-Acetyl-beta-D-mannosaminyl-1,4-N-acetyl-D- glucosaminyldiphosphoundecaprenol + H+ + UDP  (cytosol)
   MetaNetX MNXR71097

12. UDP-N-Acetylglucosamine 4-Epimerase (UAG4E), EC 5.1.3.7
   UDP-N-acetyl-alpha-D-glucosamine(2-) ⇌ UDP-N-acetyl-D-galactosamine(2-)  (cytosol)
   Genes: SPAR143_RS10930 or SPAR143_RS12105 or SPAR143_RS11925
   MetaNetX MNXR55978

13. UDP-N-acetylglucosamine 1-carboxyvinyltransferase (EC 2.5.1.7) (UAGCVT_r)
   Phosphoenolpyruvate + UDP-N-acetyl-alpha-D-glucosamine(2-) ⇌ phosphate + UDP-N-acetyl-3-O-(1-carboxyvinyl)-D-glucosamine  (cytosol)
   Genes: SPAR143_RS08585 or SPAR143_RS12645
   MetaNetX MNXR55980

Genes: SPAR143_RS11225, SPAR143_RS13235, SPAR143_RS03750, SPAR143_RS11260, SPAR143_RS13835, SPAR143_RS11220, SPAR143_RS09980, SPAR143_RS09875, 760884.3.259.peg, SPAR143_RS10930, SPAR143_RS12105, SPAR143_RS11925, SPAR143_RS08585, SPAR143_RS12645, 760884.3.974_5_4.peg